Cardiolipin Biosynthesis CL(20:2(11Z,14Z)/18:1(9Z)/20:5(5Z,8Z,11Z,14Z,17Z)/22:5(7Z,10Z,13Z,16Z,19Z)) (SMP0699133)

Organism: Rattus norvegicus
Category: Metabolite Pathway / Metabolic

Description
Cardiolipin (CL) is an important component of the inner mitochondrial membrane where it constitutes about 20% of the total lipid composition. It is essential for the optimal function of numerous enzymes that are involved in mitochondrial energy metabolism (Wikipedia). Cardiolipin biosynthesis occurs mainly in the mitochondria, but there also exists an alternative synthesis route for CDP-diacylglycerol that takes place in the endoplasmic reticulum. This second route may supplement this pathway. All membrane-localized enzymes are coloured dark green in the image. First, dihydroxyacetone phosphate (or glycerone phosphate) from glycolysis is used by the cytosolic enzyme glycerol-3-phosphate dehydrogenase [NAD(+)] to synthesize sn-glycerol 3-phosphate. Second, the mitochondrial outer membrane enzyme glycerol-3-phosphate acyltransferase esterifies an acyl-group to the sn-1 position of sn-glycerol 3-phosphate to form 1-acyl-sn-glycerol 3-phosphate (lysophosphatidic acid or LPA). Third, the enzyme 1-acyl-sn-glycerol-3-phosphate acyltransferase converts LPA into phosphatidic acid (PA or 1,2-diacyl-sn-glycerol 3-phosphate) by esterifying an acyl-group to the sn-2 position of the glycerol backbone. PA is then transferred to the inner mitochondrial membrane to continue cardiolipin synthesis. Fourth, magnesium-dependent phosphatidate cytidylyltransferase catalyzes the conversion of PA into CDP-diacylglycerol. Fifth, CDP-diacylglycerol--glycerol-3-phosphate 3-phosphatidyltransferase synthesizes phosphatidylglycerophosphate (PGP). Sixth, phosphatidylglycerophosphatase and protein-tyrosine phosphatase dephosphorylates PGP to form phosphatidylglycerol (PG). Last, cardiolipin synthase catalyzes the synthesis of cardiolipin by transferring a phosphatidyl group from a second CDP-diacylglycerol to PG. It requires a divalent metal cation cofactor.

References
PMID 15057822, PMID 22673903, PMID 15489334, PMID 15632090